Membrane Metabolism in an organism or community that the file does not name
Subsystem of bin.8.strict (franciscozorrilla/metaGEM), a genome-scale metabolic model of an organism or community that the file does not name. It holds 9 reactions.
The model file names no subsystems; reactions are grouped by the subsystem or pathway that their identifiers have in BiGG, VMH, KEGG or MetaCyc, so a group may be only a fragment of its pathway.

- 3 H+ + (S)-Methylmalonyl-CoA + 2 NADPH + Arachidic acid => CO2 + CoA + H2O + 2 NADP+ + Methyl behenic acid in the cytosol. FASm220, no gene assigned.
- 3 H+ + (S)-Methylmalonyl-CoA + 2 NADPH + Methyl behenic acid => CO2 + CoA + H2O + 2 NADP+ + Dimethyl lignoceric acid in the cytosol. FASm240, no gene assigned.
- 3 H+ + (S)-Methylmalonyl-CoA + 2 NADPH + Dimethyl lignoceric acid => CO2 + CoA + H2O + 2 NADP+ + Tri-methyl hexacosanoate in the cytosol. FASm260, no gene assigned.
- 3 H+ + (S)-Methylmalonyl-CoA + 2 NADPH + Tri-methyl hexacosanoate => CO2 + CoA + H2O + 2 NADP+ + Tetra-methyl octacosanoate in the cytosol. FASm280, no gene assigned.
- 2 H+ + 2 Tetra-methyl octacosanoate + Phthiocerol A => 2 H2O + Phthiocerol dimycocerosate A (Mtb) in the cytosol. PDIMAS, no gene assigned.
- 14 H+ + 2 Malonyl-CoA + 2 (S)-Methylmalonyl-CoA + 10 NADPH + Eicosanoyl-ACP (n-C20:0) => 2 CO2 + 4 CoA + 5 H2O + 10 NADP+ + Phthiocerol precursor bound ACP in the cytosol. PREPTHS, no gene assigned.
- H2O + Phthiocerol precursor bound ACP => Acyl carrier protein + H+ + Phthiocerol precursor in the cytosol. PREPHACPH, no gene assigned.
- H+ + Phthiocerol precursor => CO2 + Phthiodolone in the cytosol. PHTHDLS, no gene assigned.
- S-Adenosyl-L-methionine + NADPH + Phthiodolone => S-Adenosyl-L-homocysteine + NADP+ + Phthiocerol A in the cytosol. PHTHS, no gene assigned.